Desulfitobacterium_0 (cgj-tang/MAMBO_MCMC_run): genome-scale metabolic model of an organism or community that the file does not name
File Desulfitobacterium_0.xml in the GitHub repository cgj-tang/MAMBO_MCMC_run.

The model has 1376 reactions, 1406 metabolites and 961 genes. Metabolites by compartment: cytosol_0 1292, extracellular_0 114.
The model file names no subsystems; reactions are grouped by the subsystem or pathway that their identifiers have in BiGG, VMH, KEGG or MetaCyc, so a group may be only a fragment of its pathway.

Subsystems (reactions, genes):
- Reactions with no subsystem: 395, 326
- Transport: 132, 188
- Exchange and demand reactions: 116, 0
- Purine metabolism: 51, 45
- Pyrimidine metabolism: 42, 44
- Porphyrin and chlorophyll metabolism: 27, 23
- Arginine and proline metabolism: 24, 23
- Glycine, serine and threonine metabolism: 24, 45
- Cysteine and methionine metabolism: 23, 39
- Phenylalanine, tyrosine and tryptophan biosynthesis: 20, 25
- Glycolysis / Gluconeogenesis: 18, 33
- Fatty acid elongation: 18, 15
- Glyoxylate and dicarboxylate metabolism: 18, 53
- Fatty acid biosynthesis: 18, 16
- Histidine metabolism: 15, 19
- Alanine, aspartate and glutamate metabolism: 15, 23
- Amino sugar and nucleotide sugar metabolism: 15, 18
- Ubiquinone and other terpenoid-quinone biosynthesis: 15, 13
- Nicotinate and nicotinamide metabolism: 14, 13
- Folate biosynthesis: 13, 13
- Terpenoid backbone biosynthesis: 12, 12
- One carbon pool by folate: 12, 14
- Pantothenate and CoA biosynthesis: 11, 18
- Valine, leucine and isoleucine biosynthesis: 10, 10
- Valine, leucine and isoleucine degradation: 10, 16
- Riboflavin metabolism: 9, 6
- Vitamin B6 metabolism: 9, 9
- Lysine biosynthesis: 9, 9
- Pentose phosphate pathway: 9, 12
- Naphthalene degradation: 8, 7
- Peptidoglycan biosynthesis: 7, 7
- Lysine degradation: 7, 12
- Phenylalanine metabolism: 7, 14
- Thiamine metabolism: 7, 7
- Tyrosine metabolism: 7, 9
- Nitrogen metabolism: 7, 15
- Starch and sucrose metabolism: 7, 8
- Benzoate degradation: 6, 9
- Tryptophan metabolism: 6, 11
- Citrate cycle (TCA cycle): 6, 14
- Primary bile acid biosynthesis: 6, 11
- Glycerophospholipid metabolism: 6, 8
- Aminobenzoate degradation: 6, 7
- Anthocyanin biosynthesis: 6, 2
- Pyruvate metabolism: 6, 14
- Galactose metabolism: 6, 9
- Propanoate metabolism: 5, 7
- Pentose and glucuronate interconversions: 5, 8
- beta-Alanine metabolism: 5, 9
- Glutathione metabolism: 5, 17
- Methane metabolism: 4, 10
- Phenylpropanoid biosynthesis: 4, 2
- Fatty Acid Degradation: 4, 19
- Streptomycin biosynthesis: 4, 6
- Atrazine degradation: 4, 3
- Geraniol degradation: 4, 6
- D-Glutamine and D-glutamate metabolism: 4, 6
- Limonene and pinene degradation: 3, 3
- Taurine and hypotaurine metabolism: 3, 5
- alpha-Linolenic acid metabolism: 3, 5
- Cyanoamino acid metabolism: 3, 6
- Xylene degradation: 3, 3
- Carbon fixation in photosynthetic organisms: 3, 6
- D-Alanine metabolism: 3, 4
- Polycyclic aromatic hydrocarbon degradation: 3, 3
- Chloroalkane and chloroalkene degradation: 3, 7
- Drug metabolism - cytochrome P450: 3, 5
- Butanoate metabolism: 3, 12
- Glycerolipid metabolism: 3, 8
- L-idonate degradation: 2, 3
- Tropane, piperidine and pyridine alkaloid biosynthesis: 2, 3
- Ascorbate and aldarate metabolism: 2, 4
- Fructose and mannose metabolism: 2, 3
- Carbon fixation pathways in prokaryotes: 2, 21
- Sulfur metabolism: 2, 4
- Ether lipid metabolism: 2, 2
- superpathway of chorismate metabolism: 2, 4
- sophoraflavanone G biosynthesis: 2, 3
- adenosylcobalamin biosynthesis II (aerobic): 2, 2
- aerobic respiration I (cytochrome c): 2, 21
- Carotenoid biosynthesis: 2, 2
- Zeatin biosynthesis: 2, 2
- long-chain fatty acid activation: 2, 9
- Drug metabolism - other enzymes: 2, 4
- Flavone and flavonol biosynthesis: 1, 2
- superpathway of purines degradation in plants: 1, 2
- homospermidine biosynthesis: 1, 2
- Ethylbenzene degradation: 1, 2
- (aminomethyl)phosphonate degradation: 1, 2
- Biosynthesis of 12-, 14- and 16-membered macrolides: 1, 2
- Phosphonate and phosphinate metabolism: 1, 2
- L-proline biosynthesis II (from arginine): 1, 3
- poly(ribitol phosphate) wall teichoic acid biosynthesis I (B. subtilis): 1, 2
- fructan biosynthesis: 1, 2
- glycerol degradation I: 1, 2
- citrate lyase activation: 1, 3
- Clavulanic acid biosynthesis: 1, 3
- acetyl-CoA fermentation to butanoate II: 1, 5
- Synthesis and degradation of ketone bodies: 1, 3
- Lipoic acid metabolism: 1, 2
- succinoglycan biosynthesis: 1, 3
- Indole alkaloid biosynthesis: 1, 2
- DDT degradation: 1, 2
- superoxide radicals degradation: 1, 3
- rubber biosynthesis: 1, 2
- Biotin metabolism: 1, 2
- galactitol degradation: 1, 2
- formaldehyde oxidation II (glutathione-dependent): 1, 2
- molybdenum cofactor biosynthesis: 1, 2
- superpathway of phospholipid biosynthesis II (plants): 1, 3
- ATP biosynthesis: 1, 8
- Dioxin degradation: 1, 2
- Caprolactam degradation: 1, 2
- Lipopolysaccharide biosynthesis: 1, 2
- Toluene degradation: 1, 5
- ophiobolin F biosynthesis: 1, 4
- phenylmercury acetate degradation: 1, 3
- C5-Branched dibasic acid metabolism: 1, 3
- Selenocompound metabolism: 1, 2
- Metabolism of xenobiotics by cytochrome P450: 1, 5
- Glycosphingolipid biosynthesis - ganglio series: 1, 2
- Retinol metabolism: 1, 5
- L-lysine biosynthesis V: 1, 2
- Sesquiterpenoid and triterpenoid biosynthesis: 1, 2
- Inositol phosphate metabolism: 1, 2
- Styrene degradation: 1, 3
- Biosynthesis of siderophore group nonribosomal peptides: 1, 2
- sedoheptulose bisphosphate bypass: 1, 3
- 2'-deoxymugineic acid phytosiderophore biosynthesis: 1, 3
- L-leucine degradation I: 1, 0
- enterobacterial common antigen biosynthesis: 1, 0

Biomass reaction GramPositiveBiomass auto biomass: 41.2914 ATP + 0.00793966 NAD + 0.00793966 NADP + 0.00793966 CoA + 0.00793966 FAD + 0.00793966 Pyridoxal phosphate + 0.00793966 S-Adenosyl-L-methionine + 0.261005 L-Glutamate + 0.00793966 Heme + 0.00793966 Mn2+ + 0.409331 Glycine + 0.00793966 Zn2+ + 0.267561 L-Alanine + 0.0424026 GTP + 0.323695 L-Lysine + 0.148326 L-Aspartate + 0.00793966 GSH + 0.00793966 Sulfate + 0.193398 L-Arginine + 0.0261242 CTP + 0.261005 L-Glutamine + 0.216753 L-Serine + 0.00793966 TPP + 0.00793966 Cu2+ + 0.113498 L-Methionine + 0.0282247 UTP + 0.00793966 Ca2+ + 0.0544956 L-Tryptophan + 0.176189 L-Phenylalanine + 41.257 H+ + 0.11104 L-Tyrosine + 0.056954 L-Cysteine + 0.00793966 Tetrahydrofolate + 0.00793966 Cl- + 0.34746 L-Leucine + 0.0141358 dATP + 0.00793966 Putrescine + 0.0819482 L-Histidine + 0.161028 L-Proline + 0.148326 L-Asparagine + 0.00793966 Co2+ + 0.307716 L-Valine + 0.186842 L-Threonine + 0.00793966 Calomide + 0.00793966 10-Formyltetrahydrofolate + 0.00793966 K+ + 0.00793966 Riboflavin + 0.0127383 dGTP + 0.00793966 Mg + 0.00793966 Spermidine + 0.270429 L-Isoleucine + 0.00793966 5-Methyltetrahydrofolate + 0.0127383 dCTP + 0.0141358 TTP + 0.00793966 Siroheme + 0.00180606 Bactoprenyl diphosphate + 0.00793966 Fe2+ + 0.00793966 fe3 + 0.00180606 tcam + 0.00793966 ACP + 0.00793966 2-Demethylmenaquinone 8 + 0.00793966 Menaquinone 8 + 0.00858713 phosphatidylethanolamine dioctadecanoyl + 0.00858713 Phosphatidylglycerol dioctadecanoyl + 0.00793966 Ubiquinone-8 + 0.00180606 Peptidoglycan polymer (n subunits) + 0.00180606 glycerol teichoic acid (n=45), linked, unsubstituted + 0.00180606 glycerol teichoic acid (n=45), linked, D-ala substituted + 0.00180606 glycerol teichoic acid (n=45), linked, glucose substituted + 0.00858713 Diisoheptadecanoylphosphatidylethanolamine + 0.00858713 Dianteisoheptadecanoylphosphatidylethanolamine + 0.00858713 Diisoheptadecanoylphosphatidylglycerol + 0.00858713 Dianteisoheptadecanoylphosphatidylglycerol + 0.00180606 Stearoyllipoteichoic acid (n=24), linked, unsubstituted + 0.00180606 Isoheptadecanoyllipoteichoic acid (n=24), linked, unsubstituted + 0.00180606 Anteisoheptadecanoyllipoteichoic acid (n=24), linked, unsubstituted + 0.00180606 Stearoyllipoteichoic acid (n=24), linked, glucose substituted + 0.00180606 Isoheptadecanoyllipoteichoic acid (n=24), linked, glucose substituted + 0.00180606 Anteisoheptadecanoyllipoteichoic acid (n=24), linked, glucose substituted + 0.00180606 Stearoyllipoteichoic acid (n=24), linked, N-acetyl-D-glucosamine + 0.00180606 Isoheptadecanoyllipoteichoic acid (n=24), linked, N-acetyl-D-glucosamine + 0.00180606 Anteisoheptadecanoyllipoteichoic acid (n=24), linked, N-acetyl-D-glucosamine + 0.00180606 Stearoyllipoteichoic acid (n=24), linked, D-alanine substituted + 0.00180606 Isoheptadecanoyllipoteichoic acid (n=24), linked, D-alanine substituted + 0.00180606 Anteisoheptadecanoyllipoteichoic acid (n=24), linked, D-alanine substituted + 0.00858713 Stearoylcardiolipin (B. subtilis) + 0.00858713 Isoheptadecanoylcardiolipin (B. subtilis) + 0.00858713 Anteisoheptadecanoylcardiolipin (B. subtilis) + Protein biosynthesis + DNA replication + RNA transcription => 45.354 H2O + 41.257 ADP + 41.2491 Phosphate + 0.184894 PPi + 0.00793966 Dimethylbenzimidazole + 0.00793966 Cobinamide + Biomass + 0.00793966 apo-ACP + 0.00722423 Peptidoglycan polymer (n-1 subunits)